Organism: Homo sapiens
Category: Metabolic

Summary:
A triglyceride (TG, triacylglycerol, TAG, or triacylglyceride) is an ester derived from glycerol and three fatty acids. Triglycerides are the main constituents of body fat in humans and other animals, as well as vegetable fat. They are also present in the blood to enable the bidirectional transference of adipose fat and blood glucose from the liver, and are a major component of human skin oils. (Wikipedia) De novo biosynthesis of triglycerides is also known as the phosphatidic acid pathway, and it is mainly associated with the liver and adipose tissue. All membrane-localized enzymes are coloured dark green in the image. First, dihydroxyacetone phosphate (or glycerone phosphate) from glycolysis is used by the cytosolic enzyme glycerol-3-phosphate dehydrogenase [NAD(+)] to synthesize sn-glycerol 3-phosphate. Second, the mitochondrial outer membrane enzyme glycerol-3-phosphate acyltransferase esterifies an acyl-group to the sn-1 position of sn-glycerol 3-phosphate to form 1-acyl-sn-glycerol 3-phosphate (lysophosphatidic acid or LPA). The next three steps are localized to the endoplasmic reticulum membrane. The enzyme 1-acyl-sn-glycerol-3-phosphate acyltransferase converts LPA into phosphatidic acid (1,2-diacyl-sn-glycerol 3-phosphate) by esterifying an acyl-group to the sn-2 position of the glycerol backbone. Next, magnesium-dependent phosphatidate phosphatase catalyzes the conversion of phosphatidic acid into diacylglycerol. Last, the enzyme diacylglycerol O-acyltransferase synthesizes triacylglycerol from diacylglycerol and a fatty acyl-CoA.

Reactions and transport:
1. NADH + Dihydroxyacetone phosphate + Hydrogen Ion => NAD + Glycerol 3-phosphate; catalysed by Glycerol-3-phosphate dehydrogenase [NAD(+)], cytoplasmic (GPD1)
2. Tetradecanoyl-CoA + Glycerol 3-phosphate => Coenzyme A + LPA(14:0/0:0); catalysed by Glycerol-3-phosphate acyltransferase 1, mitochondrial (GPAM)
3. LPA(14:0/0:0) + Eicosadienoyl-CoA => Coenzyme A + PA(14:0/20:2(11Z,14Z)); catalysed by 1-acyl-sn-glycerol-3-phosphate acyltransferase alpha (AGPAT1)
4. Water + PA(14:0/20:2(11Z,14Z)) => DG(14:0/20:2(11Z,14Z)/0:0) + Phosphate; catalysed by Phosphatidate phosphatase LPIN1 (LPIN1)
5. DG(14:0/20:2(11Z,14Z)/0:0) + Meadoyl-CoA => Coenzyme A + TG(14:0/20:2(11Z,14Z)/20:3(5Z,8Z,11Z)); catalysed by Diacylglycerol O-acyltransferase 1 (DGAT1)

Linked pathways:
Glycolysis via Dihydroxyacetone phosphate

Proteins:
Glycerol-3-phosphate acyltransferase 1, mitochondrial (GPAM, Q9HCL2); Glycerol-3-phosphate dehydrogenase [NAD(+)], cytoplasmic (GPD1, P21695); 1-acyl-sn-glycerol-3-phosphate acyltransferase alpha (AGPAT1, Q99943); Diacylglycerol O-acyltransferase 1 (DGAT1, O75907); Phosphatidate phosphatase LPIN1 (LPIN1, Q14693)

Metabolites:
Coenzyme A; DG(14:0/20:2(11Z,14Z)/0:0); Dihydroxyacetone phosphate; Eicosadienoyl-CoA; Glycerol 3-phosphate; Hydrogen Ion; LPA(14:0/0:0); Meadoyl-CoA; NAD; NADH; PA(14:0/20:2(11Z,14Z)); Phosphate; TG(14:0/20:2(11Z,14Z)/20:3(5Z,8Z,11Z)); Tetradecanoyl-CoA; Water

References:
PMID 18238778, PMID 21873652, PMID 16214399, PMID 8944226, PMID 24549054, PMID 7772607, PMID 14702039, PMID 17974005

Pathway: De Novo Triacylglycerol Biosynthesis TG(14:0/20:2(11Z,14Z)/20:3(5Z,8Z,11Z)) (SMP0032454, PW033353)